Pyruvate metabolism in Escherichia coli (genome 562.13755)
Subsystem of BiGGr 562_13755, a genome-scale metabolic model of Escherichia coli (genome 562.13755). It holds 9 reactions and 34 genes.
The model file names no subsystems; reactions are grouped by the subsystem or pathway that their identifiers have in BiGG, VMH, KEGG or MetaCyc, so a group may be only a fragment of its pathway.

reaction | equation | compartment | EC | gene rule | PMID
acetate kinase | acetate + ATP(4-) <-> acetyl phosphate(2-) + ADP(3-) | cytosol | 2.7.2.1, 2.7.2.15 | LKEBDBAN_01666 or LKEBDBAN_01178 or LKEBDBAN_02535 | -
phosphotransacetylase | acetyl-CoA(4-) + phosphate <-> acetyl phosphate(2-) + coenzyme A(4-) | cytosol | 2.3.1.8 | LKEBDBAN_01667 or LKEBDBAN_01804 | -
acetaldehyde dehydrogenase (acetylating) | acetaldehyde + coenzyme A(4-) + NAD(1-) <-> acetyl-CoA(4-) + hydron + NADH(2-) | cytosol | 1.2.1.10 | LKEBDBAN_04196 or LKEBDBAN_00614 | -
alcohol dehydrogenase (ethanol) | ethanol + NAD(1-) <-> acetaldehyde + hydron + NADH(2-) | cytosol | 1.1.1.1, 1.1.1.71 | LKEBDBAN_00614 or LKEBDBAN_00832 | -
oxaloacetate decarboxylase | hydron + oxaloacetate(2-) -> CO2 + pyruvate | cytosol | 1.1.1.38, 1.1.1.40, 4.1.1.3 | LKEBDBAN_01179 | -
pyruvate formate lyase | coenzyme A(4-) + pyruvate -> acetyl-CoA(4-) + formate | cytosol | 2.3.1.54 | (LKEBDBAN_00259 and LKEBDBAN_00260) or (LKEBDBAN_00259 and LKEBDBAN_02534) or (LKEBDBAN_03404 and LKEBDBAN_03405) or (LKEBDBAN_00259 and LKEBDBAN_00260 and LKEBDBAN_01933) | -
Formate-hydrogen lyase | formate + hydron -> CO2 + dihydrogen | cytosol | - | (LKEBDBAN_03548 and LKEBDBAN_01840 and LKEBDBAN_01838 and LKEBDBAN_01836 and LKEBDBAN_01832 and LKEBDBAN_01833 and LKEBDBAN_01837 and LKEBDBAN_01841 and LKEBDBAN_01839 and LKEBDBAN_01834 and LKEBDBAN_01831) or (LKEBDBAN_03548 and LKEBDBAN_02112 and LKEBDBAN_02113 and LKEBDBAN_02114 and LKEBDBAN_02110 and LKEBDBAN_02111 and LKEBDBAN_02109) | - Closed in the default model.
D-lactate dehydrogenase | (R)-lactate + NAD(1-) <-> hydron + NADH(2-) + pyruvate | cytosol | 1.1.1.28 | LKEBDBAN_00730 | -
acetyl-CoA synthetase | acetate + ATP(4-) + coenzyme A(4-) -> acetyl-CoA(4-) + adenosine 5'-monophosphate(2-) + diphosphate(3-) | cytosol | 6.2.1.1 | LKEBDBAN_03537 | -

Genes: LKEBDBAN_04196, LKEBDBAN_00614, LKEBDBAN_03537, LKEBDBAN_00259, LKEBDBAN_00260, LKEBDBAN_02534, LKEBDBAN_03404, LKEBDBAN_03405, LKEBDBAN_01933, LKEBDBAN_01667, LKEBDBAN_01804, LKEBDBAN_01666, LKEBDBAN_01178, LKEBDBAN_02535, LKEBDBAN_00832, LKEBDBAN_01179, LKEBDBAN_03548, LKEBDBAN_01840, LKEBDBAN_01838, LKEBDBAN_01836, LKEBDBAN_01832, LKEBDBAN_01833, LKEBDBAN_01837, LKEBDBAN_01841, LKEBDBAN_01839, LKEBDBAN_01834, LKEBDBAN_01831, LKEBDBAN_02112, LKEBDBAN_02113, LKEBDBAN_02114, LKEBDBAN_02110, LKEBDBAN_02111, LKEBDBAN_02109, LKEBDBAN_00730